Ecoli_WT_BlockedRemoved (lasillje/MSC-Thermo): Membrane Lipid Metabolism
Organism: an organism or community that the file does not name
13 reactions.
The model file names no subsystems; reactions are grouped by the subsystem or pathway that their identifiers have in BiGG, VMH, KEGG or MetaCyc, so a group may be only a fragment of its pathway.

1. Acetyl-CoA C-acetyltransferase, EC 2.3.1.9
   2 Acetyl-CoA <-> Acetoacetyl-CoA + Coenzyme A  (cytosol)

2. Acetyl-CoA ACP transacylase, EC 2.3.1.-, 2.3.1.179, 2.3.1.180
   Acetyl-CoA + ACP + 20 H+ <-> Acetyl-ACP + Coenzyme A  (cytosol)

3. Beta-ketoacyl-ACP synthase, EC 2.3.1.-, 2.3.1.179, 2.3.1.180
   Acetyl-ACP + Malonyl-[acyl-carrier protein] + H2O <-> ACP + Acetoacetyl-ACP + co2tot + 20 H+  (cytosol)

4. Fatty acid biosynthesis (n-C12:0)
   Acetoacetyl-ACP + 4 Malonyl-[acyl-carrier protein] + 10 Nicotinamide adenine dinucleotide phosphate - reduced <-> 4 ACP + 4 co2tot + Dodecanoyl-ACP (n-C12:0ACP) + H2O + 10 Nicotinamide adenine dinucleotide phosphate + 70 H+  (cytosol)

5. Fatty acid biosynthesis (n-C14:0)
   Acetoacetyl-ACP + 5 Malonyl-[acyl-carrier protein] + 12 Nicotinamide adenine dinucleotide phosphate - reduced <-> 5 ACP + 5 co2tot + H2O + Myristoyl-ACP (n-C14:0ACP) + 12 Nicotinamide adenine dinucleotide phosphate + 88 H+  (cytosol)

6. Fatty acid biosynthesis (n-C14:1)
   Acetoacetyl-ACP + 5 Malonyl-[acyl-carrier protein] + 11 Nicotinamide adenine dinucleotide phosphate - reduced <-> 5 ACP + 5 co2tot + H2O + 11 Nicotinamide adenine dinucleotide phosphate + Cis-tetradec-7-enoyl-[acyl-carrier protein] (n-C14:1) + 89 H+  (cytosol)

7. Fatty acid biosynthesis (n-C16:0)
   Acetoacetyl-ACP + 6 Malonyl-[acyl-carrier protein] + 14 Nicotinamide adenine dinucleotide phosphate - reduced <-> 6 ACP + 6 co2tot + H2O + 14 Nicotinamide adenine dinucleotide phosphate + Palmitoyl-ACP (n-C16:0ACP) + 106 H+  (cytosol)

8. Fatty acid biosynthesis (n-C16:1)
   Acetoacetyl-ACP + 6 Malonyl-[acyl-carrier protein] + 13 Nicotinamide adenine dinucleotide phosphate - reduced <-> 6 ACP + 6 co2tot + H2O + Cis-hexadec-9-enoyl-[acyl-carrier protein] (n-C16:1) + 13 Nicotinamide adenine dinucleotide phosphate + 107 H+  (cytosol)

9. Fatty acid biosynthesis (n-C18:1)
   Acetoacetyl-ACP + 7 Malonyl-[acyl-carrier protein] + 15 Nicotinamide adenine dinucleotide phosphate - reduced <-> 7 ACP + 7 co2tot + H2O + 15 Nicotinamide adenine dinucleotide phosphate + Cis-octadec-11-enoyl-[acyl-carrier protein] (n-C18:1) + 125 H+  (cytosol)

10. 3-hydroxy-myristoyl-ACP synthesis
   Dodecanoyl-ACP (n-C12:0ACP) + Malonyl-[acyl-carrier protein] + Nicotinamide adenine dinucleotide phosphate - reduced + H2O <-> (R)-3-Hydroxytetradecanoyl-[acyl-carrier protein] + ACP + co2tot + Nicotinamide adenine dinucleotide phosphate + 19 H+  (cytosol)

11. Malonyl-CoA-ACP transacylase, EC 2.3.1.-, 2.3.1.0, 2.3.1.39
   ACP + Malonyl CoA C24H33N7O19P3S + 20 H+ <-> Coenzyme A + Malonyl-[acyl-carrier protein]  (cytosol)

12. Beta-ketoacyl-ACP synthase (2), EC 2.3.1.180
   Acetyl-CoA + Malonyl-[acyl-carrier protein] + H2O <-> Acetoacetyl-ACP + co2tot + Coenzyme A  (cytosol)

13. Malonyl-ACP decarboxylase, EC 2.3.1, 4.1.1.87
   Malonyl-[acyl-carrier protein] + H2O <-> Acetyl-ACP + co2tot  (cytosol)